MEint2729 (celawson87/reverseEcology): genome-scale metabolic model of an organism or community that the file does not name
File MEint2729.xml in the GitHub repository celawson87/reverseEcology.

The model has 581 reactions, 694 metabolites and 402 genes. Metabolites by compartment: cytosol 693, extracellular 1.
The model file names no subsystems; reactions are grouped by the subsystem or pathway that their identifiers have in BiGG, VMH, KEGG or MetaCyc, so a group may be only a fragment of its pathway.

Subsystems (reactions, genes):
- Reactions with no subsystem: 215, 106
- Pyrimidine metabolism: 27, 23
- Fatty acid biosynthesis: 26, 30
- Purine metabolism: 21, 16
- Fatty acid elongation: 18, 15
- Glycine, serine and threonine metabolism: 17, 24
- Phenylalanine, tyrosine and tryptophan biosynthesis: 15, 15
- Glycolysis / Gluconeogenesis: 15, 22
- Valine, leucine and isoleucine degradation: 13, 22
- Arginine and proline metabolism: 12, 10
- Porphyrin and chlorophyll metabolism: 12, 12
- Histidine metabolism: 11, 17
- Citrate cycle (TCA cycle): 10, 12
- Pantothenate and CoA biosynthesis: 10, 8
- Terpenoid backbone biosynthesis: 10, 7
- Cysteine and methionine metabolism: 8, 8
- Riboflavin metabolism: 8, 7
- Valine, leucine and isoleucine biosynthesis: 8, 8
- Galactose metabolism: 8, 6
- Alanine, aspartate and glutamate metabolism: 6, 8
- Nicotinate and nicotinamide metabolism: 6, 5
- Pentose phosphate pathway: 6, 6
- Ubiquinone and other terpenoid-quinone biosynthesis: 6, 9
- Amino sugar and nucleotide sugar metabolism: 5, 6
- Vitamin B6 metabolism: 5, 7
- Transport: 4, 40
- Glycerophospholipid metabolism: 4, 3
- One carbon pool by folate: 4, 3
- Lysine biosynthesis: 4, 4
- Propanoate metabolism: 4, 3
- Methane metabolism: 3, 3
- Phenylalanine metabolism: 3, 4
- Peptidoglycan biosynthesis: 3, 2
- Glycerolipid metabolism: 3, 7
- Glyoxylate and dicarboxylate metabolism: 3, 2
- Fatty Acid Degradation: 3, 15
- Streptomycin biosynthesis: 2, 2
- Thiamine metabolism: 2, 2
- Pyruvate metabolism: 2, 3
- beta-Alanine metabolism: 2, 2
- Folate biosynthesis: 2, 1
- D-Glutamine and D-glutamate metabolism: 2, 2
- D-Alanine metabolism: 2, 2
- Inositol phosphate metabolism: 2, 1
- Glutathione metabolism: 2, 5
- Carbon fixation in photosynthetic organisms: 2, 2
- Tryptophan metabolism: 2, 2
- Fructose and mannose metabolism: 2, 2
- long-chain fatty acid activation: 2, 13
- Benzoate degradation: 2, 3
- Lysine degradation: 1, 13
- Selenocompound metabolism: 1, 1
- Aminobenzoate degradation: 1, 1
- Butanoate metabolism: 1, 13
- ophiobolin F biosynthesis: 1, 1
- superpathway of phospholipid biosynthesis I (bacteria): 1, 3
- ATP biosynthesis: 1, 5
- Nitrogen metabolism: 1, 1
- superpathway of histidine, purine, and pyrimidine biosynthesis: 1, 1
- Sulfur metabolism: 1, 3
- Pentose and glucuronate interconversions: 1, 1
- aerobic respiration I (cytochrome c): 1, 2
- enterobacterial common antigen biosynthesis: 1, 1
- rubber biosynthesis: 1, 2
- Carbon fixation pathways in prokaryotes: 1, 2
- (aminomethyl)phosphonate degradation: 1, 1
- Styrene degradation: 1, 1